AGORA2 Escherichia coli FRIK1996: Cell wall biosynthesis
Organism: Escherichia coli FRIK1996
39 reactions and 37 genes.

reaction | equation | compartment | EC | gene rule | PMID
R07384 | CMP + 2 proton + Plasmenylethanolamine <-> 1-Alkenyl-2-acylglycerol + CDP-ethanolamine(1-) | cytosol | - | ECFRIK1996_RS23860 or WP_000964134.1 | -
Ethanolamine ammonia-lyase | Ethanolamine -> Acetaldehyde + Ammonium | cytosol | 4.3.1.7 | (ECFRIK1996_RS09565 or WP_000769961.1) or (ECFRIK1996_RS09570 or WP_000372370.1) or (ECFRIK1996_RS17120 or WP_000423729.1) | -
Ethanolamine phosphorylase | Ethanolamine + hydrogenphosphate -> (2-Aminoethyl)phosphonate + Hydrogen peroxide | cytosol | 4.99.1.- | ECFRIK1996_RS05280 | -
glucosamine-1-phosphate N-acetyltransferase | Acetyl-CoA + D-Glucosamine 1-phosphate -> N-Acetyl-D-glucosamine 1-phosphate + Coenzyme A + proton | cytosol | 2.3.1.157 | 1005475.3.4676_5_4.peg | -
glutamine synthetase (uaaAgld) | ATP + Ammonium + Undecaprenyl-diphospho-N-acetylmuramoyl-(N-acetylglucosamine)-L-alanyl-D-glutamyl-L-lysyl-D-alanyl-D-alanine -> ADP + proton + hydrogenphosphate + Undecaprenyl-diphospho-N-acetylmuramoyl-(N-acetylglucosamine)-L-alanyl-D-glutaminyl-L-lysyl-D-alanyl-D-alanine | cytosol | 6.3.1.2 | ECFRIK1996_RS02535 | -
3-hydroxybutyryl-CoA dehydrogenase | 3-hydroxyadipyl-CoA + Nicotinamide adenine dinucleotide -> 2 proton + Nicotinamide adenine dinucleotide - reduced + 3-Oxoadipyl-CoA | cytosol | 1.1.1.157 | - | -
Hexadecanoyl(palmitoyl)-glycerol-3-phosphate O-acyltransferase | Glycerol 3-phosphate + fa6coa,Iso-C16:0 CoA Isohexadecanoyl-CoA <-> 1-hexadecanoyl-sn-glycerol 3-phosphate + Coenzyme A | cytosol | - | (ECFRIK1996_RS01640 or WP_001272796.1) or (ECFRIK1996_RS17905 and ECFRIK1996_RS06660) | -
phosphoglucosamine mutase | D-Glucosamine 1-phosphate <-> D-Glucosamine 6-phosphate | cytosol | 5.4.2.10 | 1005475.3.4034_3.peg | -
Stearoyl-glycerol-3-phosphate O-acyltransferase | Glycerol 3-phosphate + Stearoyl-CoA (n-C18:0CoA) -> 1-octadecanoyl-sn-glycerol 3-phosphate + Coenzyme A | cytosol | - | (WP_001272796.1 or ECFRIK1996_RS01640) or (ECFRIK1996_RS06660 and ECFRIK1996_RS17905) | -
Tetradecanoyl-CoA(myristoyl)-glycerol-3-phosphate O-acyltransferase | Glycerol 3-phosphate + Tetradecanoyl-CoA (n-C14:0CoA) <-> 1-tetradecanoyl-sn-glycerol 3-phosphate + Coenzyme A | cytosol | - | (ECFRIK1996_RS01640 or WP_001272796.1) or (ECFRIK1996_RS06660 and ECFRIK1996_RS17905) | -
dTDP-4-amino-4,6-dideoxy-D-glucose transaminase | dTDP-4-dehydro-6-deoxy-alpha-D-glucose(2-) + L-glutamate -> 2-Oxoglutarate + dTDP-4-amino-4,6-dideoxy-D-galactose | cytosol | 2.6.1.59 | ECFRIK1996_RS02890 | -
dTDP-4-amino-4,6-dideoxy-D-glucose acetyltransferase | Acetyl-CoA + dTDP-4-amino-4,6-dideoxy-D-galactose -> Coenzyme A + dTDP-4-acetamido-4,6-dideoxy-D-galactose + proton | cytosol | 2.3.1.210 | ECFRIK1996_RS02895 | -
DTDP-4-Dehydrorhamnose 3, 5-Epimerase | dTDP-4-dehydro-6-deoxy-alpha-D-glucose(2-) -> dTDP-4-dehydro-6-deoxy-L-mannose(2-) | cytosol | 5.1.3.13 | - | -
myristoyl-lipoteichoic acid synthesis (n=24), linked, N-acetylglucosamine substituted | Myristoyllipoteichoic acid (n=24), linked, unsubstituted + 24 UDP-N-acetyl-alpha-D-glucosamine(2-) <-> 24 proton + Myristoyllipoteichoic acid (n=24), linked, N-acetyl-D-glucosamine + 24 UDP | cytosol | 2.7.8.- | ECFRIK1996_RS02925 | -
palmitoyl-lipoteichoic acid synthesis (n=24), linked, N-acetylglucosamine substituted | Palmitoyllipoteichoic acid (n=24), linked, unsubstituted + 24 UDP-N-acetyl-alpha-D-glucosamine(2-) <-> 24 proton + Palmitoyllipoteichoic acid (n=24), linked, N-acetyl-D-glucosamine + 24 UDP | cytosol | 2.7.8.- | ECFRIK1996_RS02925 | -
stearoyl-lipoteichoic acid synthesis (n=24), linked, N-acetylglucosamine substituted | Stearoyllipoteichoic acid (n=24), linked, unsubstituted + 24 UDP-N-acetyl-alpha-D-glucosamine(2-) <-> 24 proton + Stearoyllipoteichoic acid (n=24), linked, N-acetyl-D-glucosamine + 24 UDP | cytosol | 2.7.8.- | ECFRIK1996_RS02925 | -
anteisopentadecanoyl-lipoteichoic acid synthesis (n=24), linked, N-acetylglucosamine substituted | Anteisopentadecanoyllipoteichoic acid (n=24), linked, unsubstituted + 24 UDP-N-acetyl-alpha-D-glucosamine(2-) <-> Anteisopentadecanoyllipoteichoic acid (n=24), linked, N-acetyl-D-glucosamine + 24 proton + 24 UDP | cytosol | 2.7.8.- | ECFRIK1996_RS02925 | -
anteisoheptadecanoyl-lipoteichoic acid synthesis (n=24), linked, N-acetylglucosamine substituted | Anteisoheptadecanoyllipoteichoic acid (n=24), linked, unsubstituted + 24 UDP-N-acetyl-alpha-D-glucosamine(2-) <-> Anteisoheptadecanoyllipoteichoic acid (n=24), linked, N-acetyl-D-glucosamine + 24 proton + 24 UDP | cytosol | 2.7.8.- | ECFRIK1996_RS02925 | -
isotetradecanoyl-lipoteichoic acid synthesis (n=24), linked, N-acetylglucosamine substituted | Isotetradecanoyllipoteichoic acid (n=24), linked, unsubstituted + 24 UDP-N-acetyl-alpha-D-glucosamine(2-) <-> 24 proton + Isotetradecanoyllipoteichoic acid (n=24), linked, N-acetyl-D-glucosamine + 24 UDP | cytosol | 2.7.8.- | ECFRIK1996_RS02925 | -
isopentadecanoyl-lipoteichoic acid synthesis (n=24), linked, N-acetylglucosamine substituted | Isopentadecanoyllipoteichoic acid (n=24), linked, unsubstituted + 24 UDP-N-acetyl-alpha-D-glucosamine(2-) <-> 24 proton + Isopentadecanoyllipoteichoic acid (n=24), linked, N-acetyl-D-glucosamine + 24 UDP | cytosol | 2.7.8.- | ECFRIK1996_RS02925 | -
isohexadecanoyl-lipoteichoic acid synthesis (n=24), linked, N-acetylglucosamine substituted | Isohexadecanoyllipoteichoic acid (n=24), linked, unsubstituted + 24 UDP-N-acetyl-alpha-D-glucosamine(2-) <-> 24 proton + Isohexadecanoyllipoteichoic acid (n=24), linked, N-acetyl-D-glucosamine + 24 UDP | cytosol | 2.7.8.- | ECFRIK1996_RS02925 | -
isoheptadecanoyl-lipoteichoic acid synthesis (n=24), linked, N-acetylglucosamine substituted | Isoheptadecanoyllipoteichoic acid (n=24), linked, unsubstituted + 24 UDP-N-acetyl-alpha-D-glucosamine(2-) <-> 24 proton + Isoheptadecanoyllipoteichoic acid (n=24), linked, N-acetyl-D-glucosamine + 24 UDP | cytosol | 2.7.8.- | ECFRIK1996_RS02925 | -
UDP-N-acetylenolpyruvoylglucosamine reductase | proton + Nicotinamide adenine dinucleotide phosphate - reduced + UDP-N-acetyl-3-O-(1-carboxyvinyl)-D-glucosamine -> Nicotinamide adenine dinucleotide phosphate + UDP-N-acetylmuramate | cytosol | 1.1.1.158 | ECFRIK1996_RS02000 or WP_001016661.1 | -
UDP-N-acetylmuramoyl-L-alanine synthetase | L-alanine + ATP + UDP-N-acetylmuramate -> ADP + proton + hydrogenphosphate + UDP-N-acetylmuramoyl-L-alanine | cytosol | 6.3.2.8 | ECFRIK1996_RS23840 or (WP_000044848.1 or WP_000919231.1) | -
UDP-N-acetylmuramoyl-L-alanyl-D-glutamate synthetase | ATP + D-Glutamate + UDP-N-acetylmuramoyl-L-alanine -> ADP + proton + hydrogenphosphate + UDP-N-acetylmuramoyl-L-alanyl-D-glutamate | cytosol | 6.3.2.9 | ECFRIK1996_RS23855 | -
UDP-N-acetylmuramoyl-L-alanyl-D-glutamate:L-lysine ligase | ATP + L-lysine + UDP-N-acetylmuramoyl-L-alanyl-D-glutamate <-> ADP + proton + hydrogenphosphate + UDP-N-acetylmuramoyl-L-alanyl-alpha-D-glutamyl-L-lysine | cytosol | - | WP_000192748.1 or ECFRIK1996_RS07350 | -
UDP-N-acetylmuramoyl-L-alanyl-D-glutamyl-meso-2,6-diaminopimelate synthetase | meso-2,6-Diaminoheptanedioate + ATP + UDP-N-acetylmuramoyl-L-alanyl-D-glutamate -> ADP + proton + hydrogenphosphate + UDP-N-acetylmuramoyl-L-alanyl-D-gamma-glutamyl-meso-2,6-diaminopimelate | cytosol | 6.3.2.13 | ECFRIK1996_RS23870 | -
UDP-N-acetylmuramoyl-L-alanyl-D-glutamyl-meso-2,6-diaminopimeloyl-D-alanyl-D-alanine synthetase | D-Alanyl-D-alanine + ATP + UDP-N-acetylmuramoyl-L-alanyl-D-gamma-glutamyl-meso-2,6-diaminopimelate -> ADP + proton + hydrogenphosphate + UDP-N-acetylmuramoyl-L-alanyl-D-glutamyl-meso-2,6-diaminopimeloyl-D-alanyl-D-alanine | cytosol | 6.3.2.15 | - | -
phospho-N-acetylmuramoyl-pentapeptide-transferase (meso-2,6-diaminopimelate) | Undecaprenyl phosphate + UDP-N-acetylmuramoyl-L-alanyl-D-glutamyl-meso-2,6-diaminopimeloyl-D-alanyl-D-alanine -> Undecaprenyl-diphospho-N-acetylmuramoyl-L-alanyl-D-glutamyl-meso-2,6-diaminopimeloyl-D-alanyl-D-alanine + UMP | cytosol | 2.7.8.13 | WP_000964134.1 or ECFRIK1996_RS23860 | -
UDP-N-acetylglucosamine-N-acetylmuramyl-(pentapeptide)pyrophosphoryl-undecaprenol N-acetylglucosamine transferase | UDP-N-acetyl-alpha-D-glucosamine(2-) + Undecaprenyl-diphospho-N-acetylmuramoyl-L-alanyl-D-glutamyl-meso-2,6-diaminopimeloyl-D-alanyl-D-alanine -> proton + Undecaprenyl-diphospho-N-acetylmuramoyl-(N-acetylglucosamine)-L-ala-D-glu-meso-2,6-diaminopimeloyl-D-ala-D-ala + UDP | cytosol | 2.4.1.227 | ECFRIK1996_RS23845 or WP_001275836.1 | -
glutamine synthetase (uaagmda) | ATP + Ammonium + Undecaprenyl-diphospho-N-acetylmuramoyl-(N-acetylglucosamine)-L-ala-D-glu-meso-2,6-diaminopimeloyl-D-ala-D-ala -> ADP + proton + hydrogenphosphate + Undecaprenyl-diphospho-N-acetylmuramoyl-(N-acetylglucosamine)-L-alanyl-D-glutaminyl-meso-2,6-diaminopimeloyl-D-alanyl-D-alanine | cytosol | 6.3.1.2 | ECFRIK1996_RS02535 | -
Peptidoglycan subunit synthesis | Peptidoglycan polymer (n-1 subunits) + proton + Undecaprenyl-diphospho-N-acetylmuramoyl-(N-acetylglucosamine)-L-ala-D-glu-meso-2,6-diaminopimeloyl-D-ala-D-ala -> Peptidoglycan polymer (n subunits) + Carbon dioxide + Undecaprenyl diphosphate | cytosol | - | ECFRIK1996_RS23565 or ECFRIK1996_RS05185 | -
undecaprenyl-diphosphatase | Water + Undecaprenyl diphosphate -> proton + hydrogenphosphate + Undecaprenyl phosphate | cytosol | 3.6.1.27 | WP_001281927.1 or ECFRIK1996_RS06670 or WP_001301859.1 | -
UDP-N-acetylglucosamine:undecaprenylphosphate N-acetylglucosamine -1-phosphate transferase | UDP-N-acetyl-alpha-D-glucosamine(2-) + Undecaprenyl phosphate -> UMP + Undecaprenyl diphospho N-acetyl-glucosamine | cytosol | 2.7.8.33 | ECFRIK1996_RS02925 | -
phospho-N-acetylmuramoyl-pentapeptide-transferase (gamma-glutamate) | UDP-N-acetylmuramoyl-L-alanyl-gamma-D-glutamyl-L-lysyl-D-alanyl-D-alanine + Undecaprenyl phosphate -> Undecaprenyl-diphospho-N-acetylmuramoyl-L-alanyl-gamma-D-glutamyl-L-lysyl-D-alanyl-D-alanine + UMP | cytosol | 2.7.8.13 | ECFRIK1996_RS23860 or WP_000964134.1 | -
UDP-N-acetylglucosamine-N-acetylmuramyl-(pentapeptide)pyrophosphoryl-undecaprenol N-acetylglucosamine transferase | Undecaprenyl-diphospho-N-acetylmuramoyl-L-alanyl-gamma-D-glutamyl-L-lysyl-D-alanyl-D-alanine + UDP-N-acetyl-alpha-D-glucosamine(2-) -> proton + Undecaprenyl-diphospho-N-acetylmuramoyl-(N-acetylglucosamine)-L-alanyl-gamma-D-glutamyl-L-lysyl-D-alanyl-D-alanine + UDP | cytosol | 2.4.1.227 | WP_001275836.1 or ECFRIK1996_RS23845 | -
glutamine synthetase (uaaGgla) | ATP + Ammonium + Undecaprenyl-diphospho-N-acetylmuramoyl-(N-acetylglucosamine)-L-alanyl-gamma-D-glutamyl-L-lysyl-D-alanyl-D-alanine -> ADP + proton + hydrogenphosphate + Undecaprenyl-diphospho-N-acetylmuramoyl-(N-acetylglucosamine)-L-alanyl-D-isoglutaminyl-L-lysyl-D-alanyl-D-alanine | cytosol | 6.3.1.2 | ECFRIK1996_RS02535 | -
Undecaprenyl diphosphate synthase | Farnesyl diphosphate + 8 Isopentenyl diphosphate -> 8 Diphosphate + Undecaprenyl diphosphate | cytosol | 2.5.1.31 | ECFRIK1996_RS23450 | -
URFGTT | 2-Octaprenyl-6-methoxy-1,4-benzoquinone + S-Adenosyl-L-methionine -> 2-Octaprenyl-3-methyl-6-methoxy-1,4-benzoquinone + S-Adenosyl-L-homocysteine + proton | cytosol | 2.1.1.- | 1005475.3.4769_13.peg | -